Nucleotide Metabolism in an organism or community that the file does not name
Subsystem of lane122s000522_shovill (franciscozorrilla/soil_auxo), a genome-scale metabolic model of an organism or community that the file does not name. It holds 5 reactions and 4 genes.
The model file names no subsystems; reactions are grouped by the subsystem or pathway that their identifiers have in BiGG, VMH, KEGG or MetaCyc, so a group may be only a fragment of its pathway.

1. Adenylate kinase (Inorganic triphosphate), EC 2.7.4.3
   AMP + Inorganic triphosphate ⇌ ADP + Diphosphate  (cytosol)
   Genes: contig00018_20
   MetaNetX MNXR95451

2. CMP deaminase, EC 3.5.4.12
   CMP + H2O + H+ → Ammonium + UMP  (cytosol)
   Genes: contig00001_282
   MetaNetX MNXR96803

3. CTP synthase  NH3, EC 6.3.4.2
   ATP + Ammonium + UTP → ADP + CTP + 2 H+ + Phosphate  (cytosol)
   Genes: contig00009_182
   Rhea 16597, 16598; KEGG R00571; MetaNetX MNXR96944

4. 5-Methylcytosine aminohydrolase, EC 3.5.4.1
   5-Methylcytosine + H2O + H+ → Ammonium + Thymine  (cytosol)
   Genes: contig00026_11
   Rhea 30759, 30760; KEGG R01411; MetaNetX MNXR101425

5. NAD kinase dTTP
   DTTP + NAD+ ⇌ DTDP + NADP+ + H+  (cytosol)

Genes: contig00018_20, contig00001_282, contig00009_182, contig00026_11